A KEGG organism pathway
Organism: Burkholderia pseudomallei 1106a (Prokaryotes > Bacteria > Betaproteobacteria > Burkholderia)
Derived from the reference map by orthology, which does not show that the pathway is active here.
Only part of this genome's gene assignments is listed here.

## Reactions
epsilon-Caprolactone => 6-Hydroxyhexanoic acid. epsilon-Caprolactone + H2O <=> 6-Hydroxyhexanoic acid (R03751, EC 3.1.1.17). Catalysed by gluconolactonase: BURPS1106A_A0044.
Cyclohexyl isocyanide => N-Cyclohexylformamide. N-Cyclohexylformamide <=> Cyclohexyl isocyanide + H2O (R05771, EC 4.2.1.103). Catalysed by cyclohexyl-isocyanide hydratase: BURPS1106A_A2525.
Cyclohexane => Cyclohexanol. Cyclohexane + Oxygen + NADH + H+ <=> Cyclohexanol + NAD+ + H2O (R06945, EC 1.14.15.3). Catalysed by alkane 1-monooxygenase: alkB (BURPS1106A_2735).

Name of this pathway: Caprolactam degradation - Burkholderia pseudomallei 1106a
KEGG pathway bpl00930
Class: Metabolism > Xenobiotics biodegradation and metabolism
